# Cardiolipin Biosynthesis CL(10:0/14:0/21:0/25:0) (SMP0177580)

Organism: Homo sapiens
Category: Metabolic

## Summary
Cardiolipin (CL) is an important component of the inner mitochondrial membrane where it constitutes about 20% of the total lipid composition. It is essential for the optimal function of numerous enzymes that are involved in mitochondrial energy metabolism (Wikipedia). Cardiolipin biosynthesis occurs mainly in the mitochondria, but there also exists an alternative synthesis route for CDP-diacylglycerol that takes place in the endoplasmic reticulum. This second route may supplement this pathway. All membrane-localized enzymes are coloured dark green in the image. First, dihydroxyacetone phosphate (or glycerone phosphate) from glycolysis is used by the cytosolic enzyme glycerol-3-phosphate dehydrogenase [NAD(+)] to synthesize sn-glycerol 3-phosphate. Second, the mitochondrial outer membrane enzyme glycerol-3-phosphate acyltransferase esterifies an acyl-group to the sn-1 position of sn-glycerol 3-phosphate to form 1-acyl-sn-glycerol 3-phosphate (lysophosphatidic acid or LPA). Third, the enzyme 1-acyl-sn-glycerol-3-phosphate acyltransferase converts LPA into phosphatidic acid (PA or 1,2-diacyl-sn-glycerol 3-phosphate) by esterifying an acyl-group to the sn-2 position of the glycerol backbone. PA is then transferred to the inner mitochondrial membrane to continue cardiolipin synthesis. Fourth, magnesium-dependent phosphatidate cytidylyltransferase catalyzes the conversion of PA into CDP-diacylglycerol. Fifth, CDP-diacylglycerol--glycerol-3-phosphate 3-phosphatidyltransferase synthesizes phosphatidylglycerophosphate (PGP). Sixth, phosphatidylglycerophosphatase and protein-tyrosine phosphatase dephosphorylates PGP to form phosphatidylglycerol (PG). Last, cardiolipin synthase catalyzes the synthesis of cardiolipin by transferring a phosphatidyl group from a second CDP-diacylglycerol to PG. It requires a divalent metal cation cofactor.

## References
PMID 16678169, PMID 21173190, PMID 22409430, PMID 16460752, PMID 24549054, PMID 7772607, PMID 14702039, PMID 17974005